Inositol phosphate metabolism in an organism or community that the file does not name
Subsystem of FNED7-bin-6_model_KBase_model (celawson87/reverseEcology), a genome-scale metabolic model of an organism or community that the file does not name. It holds 3 reactions and 3 genes.
The model file names no subsystems; reactions are grouped by the subsystem or pathway that their identifiers have in BiGG, VMH, KEGG or MetaCyc, so a group may be only a fragment of its pathway.

1. 1D myo Inositol 1 phosphate phosphohydrolase (rxn00881_c0), EC 3.1.3.25
   H2O + Inositol 1-phosphate => Phosphate + L-Inositol  (cytosol_0)
   Genes: FNED7-bin-6.genome.CDS.1784

2. myo inositol hexakisphosphate 4 phosphohydrolase (rxn02418_c0), EC 3.1.3.26, 3.1.3.62
   H2O + Phytate <=> Phosphate + H+ + Inositol 1,2,3,5,6-pentakisphosphate  (cytosol_0)
   Genes: FNED7-bin-6.genome.CDS.2098 or FNED7-bin-6.genome.CDS.2484

3. 1D myo Inositol 4 phosphate phosphohydrolase (rxn00882_c0), EC 3.1.3.25
   H2O + Inositol 4-phosphate => Phosphate + L-Inositol  (cytosol_0)
   Genes: FNED7-bin-6.genome.CDS.1784

Genes: FNED7-bin-6.genome.CDS.1784, FNED7-bin-6.genome.CDS.2098, FNED7-bin-6.genome.CDS.2484